Arginine and proline metabolism in an organism or community that the file does not name
Subsystem of GFM_TBhypometabat9906_SEED_model (celawson87/reverseEcology), a genome-scale metabolic model of an organism or community that the file does not name. It holds 4 reactions and 6 genes.
The model file names no subsystems; reactions are grouped by the subsystem or pathway that their identifiers have in BiGG, VMH, KEGG or MetaCyc, so a group may be only a fragment of its pathway.

1. 4-Aminobutyraldehyde:NAD+ oxidoreductase, EC 1.2.1.3
   4-Aminobutanal + NADP + H2O => 2 H+ + GABA + NADPH  (cytosol_0)
   Genes: kb|g.234916.CDS.866 or kb|g.234916.CDS.187 or kb|g.234916.CDS.227 or kb|g.234916.CDS.388 or kb|g.234916.CDS.226

2. 4-aminobutanal:NAD+ 1-oxidoreductase, EC 1.2.1.3
   4-Aminobutanal + H2O + NAD => 2 H+ + NADH + GABA  (cytosol_0)
   Genes: kb|g.234916.CDS.866 or kb|g.234916.CDS.187 or kb|g.234916.CDS.227 or kb|g.234916.CDS.388 or kb|g.234916.CDS.226

3. Agmatine amidinohydrolase, EC 3.5.3.11
   H2O + Agmatine => Putrescine + Urea  (cytosol_0)
   Genes: kb|g.234916.CDS.488

4. L-glutamate 5-semialdehyde dehydratase (spontaneous)
   L-Glutamate5-semialdehyde => H+ + H2O + 1-Pyrroline-5-carboxylate  (cytosol_0)
   Genes: unknown gene